One subsystem of SRR9274953.asm1 (Gibbons-Lab/2021_microbiome_course_data), a genome-scale metabolic model of an organism or community that the file does not name: 8 reactions and 3 genes.
The model file names no subsystems; reactions are grouped by the subsystem or pathway that their identifiers have in BiGG, VMH, KEGG or MetaCyc, so a group may be only a fragment of its pathway.

reaction | equation | compartment | EC | gene rule | PMID
HMEDS | 2-C-methyl-D-erythritol 2,4-cyclodiphosphate + 2 Reduced ferredoxin → 2 Oxidized ferredoxin + H2O + Hmbpp c | cytosol | - | k141_600_30 | -
HMEDR | 2 H+ + Hmbpp c + NADH → H2O + Isopentenyl diphosphate + NAD+ | cytosol | - | k141_507_88 | -
DCPDPS | Farnesyl diphosphate + 7 Isopentenyl diphosphate → (E,E,E,E,E,E,E,Z,Z) Decaprenyl diphosphate + 7 Diphosphate | cytosol | - | - | -
UDPDPS2 | (E,E,E,E,E,E,E,Z,Z) Decaprenyl diphosphate + Isopentenyl diphosphate + H+ → Diphosphate + Undecaprenyl diphosphate | cytosol | - | k141_600_27 | -
Decaprenyl synthase | Farnesyl diphosphate + 7 Isopentenyl diphosphate → All trans Decaprenyl diphosphate + 7 Diphosphate | cytosol | 2.5.1.91 | k141_600_27 | -
Undecaprenyl-diphosphate synthase | All trans Decaprenyl diphosphate + Isopentenyl diphosphate + H+ → Diphosphate + Undecaprenyl diphosphate | cytosol | - | k141_600_27 | -
IPDPUDCT | Geranylgeranyl diphosphate + 7 Isopentenyl diphosphate + H+ → 7 Diphosphate + Undecaprenyl diphosphate | cytosol | - | k141_600_27 | -
2C-methyl-D-erythritol 2,4 cyclodiphosphate dehydratase | 2-C-methyl-D-erythritol 2,4-cyclodiphosphate + H+ → 1-hydroxy-2-methyl-2-(E)-butenyl 4-diphosphate + H2O | cytosol | - | k141_600_30 | -

Genes: k141_600_27, k141_507_88, k141_600_30

Subsystem: Polyprenyl Metabolism